One subsystem of 1316410.3 (emmamglass/Bacterial_Pathogens_GENRE_Database), a genome-scale metabolic model of Streptococcus sp. HSISS1: 17 reactions and 21 genes.
The model file names no subsystems; reactions are grouped by the subsystem or pathway that their identifiers have in BiGG, VMH, KEGG or MetaCyc, so a group may be only a fragment of its pathway.
Gene identifiers with a prefix, such as tfa:BW733_14260, appear to be sequence matches in KEGG and can belong to other species.

1. N-Formylmaleamic Acid Amidohydrolase, EC 3.5.1.106
   N-Formyl maleamic acid + H2O <=> Formate + Maleamate + H+  (cytosol)
   Genes: tfa:BW733_14260

2. Maleamate Amidohydrolase, EC 3.5.1.107
   Maleate + NH3 <=> H2O + Maleamate  (cytosol)
   Genes: osg:BST96_04575

3. Quinolinate Synthase, EC 2.5.1.72
   Iminoaspartate + Glycerone-phosphate => Quinolinate + 2 H2O + Phosphate + H+  (cytosol)
   Genes: saga:M5M_19155

4. NAD diphosphatase, EC 3.6.1.22, 3.6.1.9
   H2O + NAD => AMP + 2 H+ + Nicotinamide ribonucleotide  (cytosol)
   Genes: lua:D4A81_08400

5. Atp:Nicotinamide-Nucleotide Adenylyltransferase, Nucleus, EC 2.7.7.1, 2.7.7.18
   Nicotinamide ribonucleotide + ATP <=> NAD + PPi  (cytosol)
   Genes: mul:MUL_3692 or ssah:HSISS4_00343 or ssah:HSISS4_01530 or smf:Smon_0517 or obj:EIO64_03080

6. Nicotinamide ribonucleotide phosphohydrolase, EC 3.1.3.5
   H2O + Nicotinamide ribonucleotide <=> Phosphate + N-Ribosylnicotinamide  (cytosol)
   Genes: bana:BARAN1_0251 or llm:llmg_0192 or paee:R70331_06225

7. N-Ribosylnicotinamide:orthophosphate ribosyltransferase, EC 2.4.2.1
   N-Ribosylnicotinamide + Phosphate <=> Nicotinamide + H+ + Ribose 1-phosphate  (cytosol)
   Genes: stc:str1113 or ssr:SALIVB_0942 or stf:Ssal_01032

8. Nicotinamidase, EC 3.5.1.19, 3.5.1.4
   H2O + Nicotinamide <=> NH3 + Niacin  (cytosol)
   Genes: tep:TepRe1_1603

9. Nicotinate D-ribonucleoside:orthophosphate ribosyltransferase, EC 2.4.2.1
   Nicotinate D-ribonucleoside + Phosphate <=> Niacin + H+ + Ribose 1-phosphate  (cytosol)
   Genes: stc:str1113 or ssr:SALIVB_0942 or stf:Ssal_01032

10. Nicotinate Phosphoribosyltransferase, EC 2.4.2.11
   PPi + Nicotinate ribonucleotide <=> PRPP + Niacin  (cytosol)
   Genes: aaxa:NCTC10138_01451 or ssah:HSISS4_00178

11. ATP:N-ribosylnicotinamide 5'-phosphotransferase, EC 2.7.1.22
   ATP + N-Ribosylnicotinamide <=> ADP + H+ + Nicotinamide ribonucleotide  (cytosol)
   Genes: ssah:HSISS4_00343 or smf:Smon_0517

12. Nicotinamide-D-ribonucleotide amidohydrolase, EC 3.5.1.42
   H2O + Nicotinamide ribonucleotide <=> NH3 + Nicotinate ribonucleotide  (cytosol)
   Genes: ssah:HSISS4_00047

13. Atp:Nicotinamide-Nucleotide Adenylyltransferase, Nucleus, EC 2.7.7.1, 2.7.7.18
   ATP + Nicotinate ribonucleotide => Deamido-NAD + PPi  (cytosol)
   Genes: mul:MUL_3692 or ssah:HSISS4_00343 or ssah:HSISS4_01530 or smf:Smon_0517 or obj:EIO64_03080

14. Nad(+) Synthetase, EC 6.3.1.5, 6.3.5.1
   ATP + NH3 + Deamido-NAD => NAD + PPi + AMP + 2 H+  (cytosol)
   Genes: ssr:SALIVB_0250

15. Deamino-NAD+ nucleotidohydrolase, EC 3.6.1.22, 3.6.1.9
   H2O + Deamido-NAD <=> AMP + 2 H+ + Nicotinate ribonucleotide  (cytosol)
   Genes: lua:D4A81_08400

16. Nicotinate D-ribonucleotide phosphohydrolase, EC 3.1.3.5
   H2O + Nicotinate ribonucleotide => Phosphate + Nicotinate D-ribonucleoside  (cytosol)
   Genes: bana:BARAN1_0251 or llm:llmg_0192 or paee:R70331_06225

17. Rxnbwi-19.X, EC 2.7.1.23
   ATP + NAD <=> NADP + ADP + H+  (cytosol)
   Genes: strs:SSAL8618_07480

Subsystem: Nicotinate and nicotinamide metabolism